One subsystem of AGORA2 Escherichia coli H397, a genome-scale metabolic model of Escherichia coli H397, version 2.01: 204 reactions and 77 genes (part 1 of 2).

reaction | equation | compartment | EC | gene rule | PMID
2-Acyl-1-(1-alkenyl)-sn-glycero-3-phosphate hydrolase | 2-Acyl-1-(1-Alkenyl)-Sn-Glycero-3-Phosphate + H2O <-> 1-Alkenyl-2-acylglycerol + 2 H+ + phosphate | cytosol | - | WP_001298457.1 | -
CDPcholine:1-alkenyl-2-acylglycerol cholinephosphotransferase | 1-Alkenyl-2-acylglycerol + CDPcholine <-> Choline plasmalogen + CMP + H+ | cytosol | - | WP_001296197.1 | -
Acetyl-CoA:1-alkyl-sn-glycero-3-phosphate 2-O-acetyltransferase | 1-alkyl-sn-glycerol 3-phosphate(1-) + Acetyl-CoA + H+ <-> 2-Acetyl-1-alkyl-sn-glycero-3-phosphate + CoA | cytosol | - | ESPG_RS19670 or WP_000989442.1 | -
14-methyl-hexa-decanoyl-ACP[acyl-carrier-protein] transferase | 14-methyl-hexa-decanoyl-ACP + CoA <-> acyl carrier protein + fa12coa,Anteiso-C17:0 CoA Anteisoheptadecanoyl-CoA | cytosol | 2.3.1.180 | ESPG_RS21045 or ESPG_RS13670 | -
2-methylbutanoyl-CoA[acyl-carrier-protein] transferase | 2-methylbutanoyl-CoA(4-) + acyl carrier protein <-> 2-methylbutanoyl-ACP,2-methylbutyryl-ACP + CoA | cytosol | 2.3.1.180 | ESPG_RS13670 or ESPG_RS21045 | -
12-methyl-tetra-decanoyl-ACP[acyl-carrier-protein] transferase | 12-methyl-tetra-decanoyl-ACP + CoA <-> acyl carrier protein + fa4coa,Anteiso-C15:0 CoA Anteisopentadecanoyl-CoA | cytosol | 2.3.1.180 | ESPG_RS13670 or ESPG_RS21045 | -
2-methylpropionyl-CoA[acyl-carrier-protein] transferase | acyl carrier protein + isobutyryl-CoA(4-) <-> 2-methylpropionyl-ACP,isobutyryl-ACP + CoA | cytosol | 2.3.1.180 | ESPG_RS21045 or ESPG_RS13670 | -
14-methyl-pentadecanoyl-ACP[acyl-carrier-protein] transferase | 14-methyl-pentadecanoyl-ACP + CoA <-> acyl carrier protein + fa6coa,Iso-C16:0 CoA Isohexadecanoyl-CoA | cytosol | 2.3.1.180 | ESPG_RS21045 or ESPG_RS13670 | -
15-methyl-hexa-decanoyl-ACP[acyl-carrier-protein] transferase | 15-methyl-hexa-decanoyl-ACP + CoA <-> acyl carrier protein + fa11coa, Iso-C17:0 CoA Isoheptadecanoyl-CoA | cytosol | 2.3.1.180 | ESPG_RS13670 or ESPG_RS21045 | -
13-methyl-tetra-decanoyl-ACP[acyl-carrier-protein] transferase | 13-methyl-tetra-decanoyl-ACP + CoA <-> acyl carrier protein + fa3coa,Iso-C15:0 CoA Isopentadecanoyl-CoA | cytosol | 2.3.1.180 | ESPG_RS13670 or ESPG_RS21045 | -
12-methyl-tridecanoyl-ACP[acyl-carrier-protein] transferase | 12-methyl-tridecanoyl-ACP + CoA <-> acyl carrier protein + fa1coa,Iso-C14:0 CoA Isotetradecanoyl-CoA | cytosol | 2.3.1.180 | ESPG_RS21045 or ESPG_RS13670 | -
3-methylbutanoyl-CoA[acyl-carrier-protein] transferase | acyl carrier protein + Isovaleryl-CoA <-> 3-methylbutanoyl-ACP,isovaleryl-ACP + CoA | cytosol | 2.3.1.180 | ESPG_RS13670 or ESPG_RS21045 | -
hexadecanoyl-ACP[acyl-carrier-protein] transferase | CoA + Palmitoyl-ACP (n-C16:0ACP) <-> acyl carrier protein + Palmitoyl-CoA (n-C16:0CoA) | cytosol | 2.3.1.180 | ESPG_RS21045 or ESPG_RS13670 | -
stearyl-ACP[acyl-carrier-protein] transferase | CoA + Octadecanoyl-ACP (n-C18:0ACP) <-> acyl carrier protein + Stearoyl-CoA (n-C18:0CoA) | cytosol | 2.3.1.180 | ESPG_RS21045 or ESPG_RS13670 | -
tetradecanoyl-ACP[acyl-carrier-protein] transferase | CoA + Myristoyl-ACP (n-C14:0ACP) <-> acyl carrier protein + Tetradecanoyl-CoA (n-C14:0CoA) | cytosol | 2.3.1.180 | ESPG_RS13670 or ESPG_RS21045 | -
myristoyl-1-acylglycerol-3-phosphate O-acyltransferase | 1-tetradecanoyl-sn-glycerol 3-phosphate + Tetradecanoyl-CoA (n-C14:0CoA) -> CoA + 1,2-ditetradecanoyl-sn-glycerol 3-phosphate | cytosol | 2.3.1.51 | ESPG_RS06370 or WP_000965712.1 | -
CDP-diacylglycerol synthetase (n-C14:0) | CTP + H+ + 1,2-ditetradecanoyl-sn-glycerol 3-phosphate -> CDP-1,2-ditetradecanoylglycerol + Diphosphate | cytosol | 2.7.7.41 | ESPG_RS12360 or ESPG_RS18265 or WP_000922441.1 | -
CDP-Diacylglycerol pyrophostatase (n-C14:0) | CDP-1,2-ditetradecanoylglycerol + H2O -> CMP + 2 H+ + 1,2-ditetradecanoyl-sn-glycerol 3-phosphate | cytosol | 3.6.1.26 | ESPG_RS02350 or WP_000709001.1 | -
Phosphatidylglycerol synthase (n-C14:0) | CDP-1,2-ditetradecanoylglycerol + Glycerol 3-phosphate -> CMP + H+ + Phosphatidylglycerophosphate (ditetradecanoyl, n-C14:0) | cytosol | 2.7.8.5 | ESPG_RS20440 or WP_001160187.1 or ESPG_RS18260 | -
phosphatidylglycerol phosphate phosphatase (n-C14:0) | H2O + Phosphatidylglycerophosphate (ditetradecanoyl, n-C14:0) -> Phosphatidylglycerol (ditetradecanoyl, n-C14:0) + phosphate | cytosol | 3.1.3.27 | (WP_000154049.1 or ESPG_RS16710) or (ESPG_RS17880 or WP_001256553.1) | -
myristoyl-cardiolipin synthase | 2 Phosphatidylglycerol (ditetradecanoyl, n-C14:0) <-> cardiolipin (tetratetradecanoyl, n-C14:0) + Glycerol | cytosol | 2.7.8.- | ESPG_RS12665 | -
palmitoyl-cardiolipin synthase | 2 Phosphatidylglycerol (dihexadecanoyl, n-C16:0) <-> cardiolipin (tetrahexadecanoyl, n-C16:0) + Glycerol | cytosol | 2.7.8.- | ESPG_RS12665 | -
stearoyl-cardiolipin synthase | 2 Phosphatidylglycerol (dioctadecanoyl, n-C18:0) <-> cardiolipin (tetraoctadecanoyl, n-C18:0) + Glycerol | cytosol | 2.7.8.- | ESPG_RS12665 | -
anteisopentadecanoyl-cardiolipin synthase | 2 Phosphatidylglycerol (12-methyl-tetradecanoyl, anteiso-C15) <-> cardiolipin (12-methyl-tetradecanoyl, anteiso-C15) + Glycerol | cytosol | 2.7.8.- | ESPG_RS12665 | -
anteisoheptadecanoyl-cardiolipin synthase | 2 Phosphatidylglycerol (14-methyl-hexadecanoyl, anteiso-C17) <-> cardiolipin (14-methyl-hexadecanoyl, anteiso-C17) + Glycerol | cytosol | 2.7.8.- | ESPG_RS12665 | -
isotetradecanoyl-cardiolipin synthase | 2 Phosphatidylglycerol (12-methyltridecanoyl, iso-C14) <-> cardiolipin (12-methyl-tridecanoyl, iso-C14) + Glycerol | cytosol | 2.7.8.- | ESPG_RS12665 | -
isopentadecanoyl-cardiolipin synthase | 2 Phosphatidylglycerol (13-methyltetradecanoyl, iso-C15) <-> cardiolipin (13-methyl-tetradecanoyl, iso-C15) + Glycerol | cytosol | 2.7.8.- | ESPG_RS12665 | -
isohexadecanoyl-cardiolipin synthase | 2 Phosphatidylglycerol (14-methylpentadecanoyl, iso-C16) <-> cardiolipin (14-methyl-pentadecanoyl, iso-C16) + Glycerol | cytosol | 2.7.8.- | ESPG_RS12665 | -
isoheptadecanoyl-cardiolipin synthase | 2 Phosphatidylglycerol (15-methyl-hexadecanoyl, iso-C17) <-> cardiolipin (15-methyl-hexadecanoyl, iso-C17) + Glycerol | cytosol | 2.7.8.- | ESPG_RS12665 | -
Glycerol dehydrogenase | Glycerol + NAD+ -> glycerone + H+ + NADH | cytosol | 1.1.1.6 | (ESPG_RS15965 or WP_000374010.1 or ESPG_RS02510) or (ESPG_RS02510 or ESPG_RS15965 or WP_000374010.1) | -
Glycerol Kinase | ATP + Glycerol -> ADP + Glycerol 3-phosphate + H+ | cytosol | 2.7.1.30 | ESPG_RS02390 or WP_000136788.1 | -
glycerol-3-phosphate acyltransferase (C12:0) | Dodecanoyl-ACP (n-C12:0ACP) + Glycerol 3-phosphate -> 1-acyl-sn-glycerol 3-phosphate(2-) + acyl carrier protein | cytosol | 2.3.1.15 | WP_001272796.1 or (ESPG_RS06140 and ESPG_RS13680) | -
1-tetradecanoyl-sn-glycerol 3-phosphate O-acyltransferase (n-C12:0) | 1-acyl-sn-glycerol 3-phosphate(2-) + Dodecanoyl-ACP (n-C12:0ACP) -> acyl carrier protein + 1,2-didodecanoyl-sn-glycerol 3-phosphate | cytosol | 2.3.1.51 | WP_000965712.1 or ESPG_RS06370 | -
CDP-diacylglycerol synthetase (n-C12:0) | CTP + H+ + 1,2-didodecanoyl-sn-glycerol 3-phosphate -> CDP-1,2-didodecanoylglycerol + Diphosphate | cytosol | 2.7.7.41 | ESPG_RS18265 or WP_000922441.1 or ESPG_RS12360 | -
CDP-Diacylglycerol pyrophostatase (n-C12:0) | CDP-1,2-didodecanoylglycerol + H2O -> CMP + 2 H+ + 1,2-didodecanoyl-sn-glycerol 3-phosphate | cytosol | 3.6.1.26 | ESPG_RS02350 or WP_000709001.1 | -
Phosphatidylglycerol synthase (n-C12:0) | CDP-1,2-didodecanoylglycerol + Glycerol 3-phosphate -> CMP + H+ + Phosphatidylglycerophosphate (didodecanoyl, n-C12:0) | cytosol | 2.7.8.5 | ESPG_RS20440 or ESPG_RS18260 or WP_001160187.1 | -
phosphatidylglycerol phosphate phosphatase (n-C14:0) | H2O + Phosphatidylglycerophosphate (didodecanoyl, n-C12:0) -> Phosphatidylglycerol (didodecanoyl, n-C12:0) + phosphate | cytosol | 3.1.3.27 | (WP_000154049.1 or ESPG_RS16710) or (ESPG_RS17880 or WP_001256553.1) | -
Phosphatidylserine syntase (n-C12:0) | CDP-1,2-didodecanoylglycerol + L-serine -> CMP + H+ + phosphatidylserine (didodecanoyl, n-C12:0) | cytosol | 2.7.8.8 | ESPG_RS24520 | -
Phosphatidylserine decarboxylase (n-C12:0) | H+ + phosphatidylserine (didodecanoyl, n-C12:0) -> CO2 + phosphatidylethanolamine (didodecanoyl, n-C12:0) | cytosol | 4.1.1.65 | ESPG_RS10030 | -
Lysophospholipase L1 (2-acylglycerophosphotidate, n-C12:0) | 1-acyl-sn-glycerol 3-phosphate(2-) + H2O -> laurate + Glycerol 3-phosphate + H+ | cytosol | 3.1.1.5 | ESPG_RS01180 or WP_000487668.1 | -
glycerol-3-phosphate acyltransferase (C14:0) | Glycerol 3-phosphate + Myristoyl-ACP (n-C14:0ACP) -> 1-tetradecanoyl-sn-glycerol 3-phosphate + acyl carrier protein | cytosol | 2.3.1.15 | WP_001272796.1 or (ESPG_RS06140 and ESPG_RS13680) | -
1-tetradecanoyl-sn-glycerol 3-phosphate O-acyltransferase (n-C14:0) | 1-tetradecanoyl-sn-glycerol 3-phosphate + Myristoyl-ACP (n-C14:0ACP) -> acyl carrier protein + 1,2-ditetradecanoyl-sn-glycerol 3-phosphate | cytosol | 2.3.1.51 | WP_000965712.1 or ESPG_RS06370 | -
Lysophospholipase L1 (2-acylglycerophosphotidate, n-C14:0) | 1-tetradecanoyl-sn-glycerol 3-phosphate + H2O -> Glycerol 3-phosphate + H+ + tetradecanoate (n-C14:0) | cytosol | 3.1.1.5 | ESPG_RS01180 or WP_000487668.1 | -
glycerol-3-phosphate acyltransferase (C14:1) | Glycerol 3-phosphate + cis-tetradec-7-enoyl-[acyl-carrier protein] (n-C14:1) -> 1-tetradec-7-enoyl-sn-glycerol 3-phosphate + acyl carrier protein | cytosol | 2.3.1.15 | WP_001272796.1 or (ESPG_RS06140 and ESPG_RS13680) | -
1-tetradec-7-enoyl-sn-glycerol 3-phosphate O-acyltransferase (n-C14:1) | 1-tetradec-7-enoyl-sn-glycerol 3-phosphate + cis-tetradec-7-enoyl-[acyl-carrier protein] (n-C14:1) -> acyl carrier protein + 1,2-ditetradec-7-enoyl-sn-glycerol 3-phosphate | cytosol | 2.3.1.51 | WP_000965712.1 or ESPG_RS06370 | -
CDP-diacylglycerol synthetase (n-C14:1) | CTP + H+ + 1,2-ditetradec-7-enoyl-sn-glycerol 3-phosphate -> CDP-1,2-ditetradec-7-enoylglycerol + Diphosphate | cytosol | 2.7.7.41 | ESPG_RS18265 or WP_000922441.1 or ESPG_RS12360 | -
CDP-Diacylglycerol pyrophostatase (n-C14:1) | CDP-1,2-ditetradec-7-enoylglycerol + H2O -> CMP + 2 H+ + 1,2-ditetradec-7-enoyl-sn-glycerol 3-phosphate | cytosol | 3.6.1.26 | ESPG_RS02350 or WP_000709001.1 | -
Phosphatidylglycerol synthase (n-C14:1) | CDP-1,2-ditetradec-7-enoylglycerol + Glycerol 3-phosphate -> CMP + H+ + Phosphatidylglycerophosphate (ditetradec-7-enoyl, n-C14:1) | cytosol | 2.7.8.5 | WP_001160187.1 or ESPG_RS18260 or ESPG_RS20440 | -
phosphatidylglycerol phosphate phosphatase (n-C14:1) | H2O + Phosphatidylglycerophosphate (ditetradec-7-enoyl, n-C14:1) -> Phosphatidylglycerol (ditetradec-7-enoyl, n-C14:1) + phosphate | cytosol | 3.1.3.27 | (WP_000154049.1 or ESPG_RS16710) or (WP_001256553.1 or ESPG_RS17880) | -
Phosphatidylserine syntase (n-C14:1) | CDP-1,2-ditetradec-7-enoylglycerol + L-serine -> CMP + H+ + phosphatidylserine (ditetradec-7-enoyl, n-C14:1) | cytosol | 2.7.8.8 | ESPG_RS24520 | -
Phosphatidylserine decarboxylase (n-C14:1) | H+ + phosphatidylserine (ditetradec-7-enoyl, n-C14:1) -> CO2 + phosphatidylethanolamine (ditetradec-7-enoyl, n-C14:1) | cytosol | 4.1.1.65 | ESPG_RS10030 | -
Lysophospholipase L1 (2-acylglycerophosphotidate, n-C14:1) | 1-tetradec-7-enoyl-sn-glycerol 3-phosphate + H2O -> Glycerol 3-phosphate + H+ + tetradecenoate (n-C14:1) | cytosol | 3.1.1.5 | ESPG_RS01180 or WP_000487668.1 | -
glycerol-3-phosphate acyltransferase (C16:0) | Glycerol 3-phosphate + Palmitoyl-ACP (n-C16:0ACP) -> 1-hexadecanoyl-sn-glycerol 3-phosphate + acyl carrier protein | cytosol | 2.3.1.15 | WP_001272796.1 or (ESPG_RS13680 and ESPG_RS06140) | -
palmitoyl-1-acylglycerol-3-phosphate O-acyltransferase | 1-hexadecanoyl-sn-glycerol 3-phosphate + Palmitoyl-CoA (n-C16:0CoA) -> CoA + 1,2-dihexadecanoyl-sn-glycerol 3-phosphate | cytosol | 2.3.1.51 | WP_000965712.1 or ESPG_RS06370 | -
CDP-diacylglycerol synthetase (n-C16:0) | CTP + H+ + 1,2-dihexadecanoyl-sn-glycerol 3-phosphate -> CDP-1,2-dihexadecanoylglycerol + Diphosphate | cytosol | 2.7.7.41 | ESPG_RS12360 or WP_000922441.1 or ESPG_RS18265 | -
CDP-Diacylglycerol pyrophostatase (n-C16:0) | CDP-1,2-dihexadecanoylglycerol + H2O -> CMP + 2 H+ + 1,2-dihexadecanoyl-sn-glycerol 3-phosphate | cytosol | 3.6.1.26 | ESPG_RS02350 or WP_000709001.1 | -
Phosphatidylglycerol synthase (n-C16:0) | CDP-1,2-dihexadecanoylglycerol + Glycerol 3-phosphate -> CMP + H+ + Phosphatidylglycerophosphate (dihexadecanoyl, n-C16:0) | cytosol | 2.7.8.5 | ESPG_RS20440 or ESPG_RS18260 or WP_001160187.1 | -
phosphatidylglycerol phosphate phosphatase (n-C16:0) | H2O + Phosphatidylglycerophosphate (dihexadecanoyl, n-C16:0) -> Phosphatidylglycerol (dihexadecanoyl, n-C16:0) + phosphate | cytosol | 3.1.3.27 | (ESPG_RS16710 or WP_000154049.1) or (WP_001256553.1 or ESPG_RS17880) | -
Phosphatidylserine syntase (n-C16:0) | CDP-1,2-dihexadecanoylglycerol + L-serine -> CMP + H+ + phosphatidylserine (dihexadecanoyl, n-C16:0) | cytosol | 2.7.8.8 | ESPG_RS24520 | -
Phosphatidylserine decarboxylase (n-C16:0) | H+ + phosphatidylserine (dihexadecanoyl, n-C16:0) -> CO2 + phosphatidylethanolamine (dihexadecanoyl, n-C16:0) | cytosol | 4.1.1.65 | ESPG_RS10030 | -
1-hexadecanoyl-sn-glycerol 3-phosphate O-acyltransferase (n-C16:0) | 1-hexadecanoyl-sn-glycerol 3-phosphate + Palmitoyl-ACP (n-C16:0ACP) -> acyl carrier protein + 1,2-dihexadecanoyl-sn-glycerol 3-phosphate | cytosol | 2.3.1.51 | WP_000965712.1 or ESPG_RS06370 | -
Lysophospholipase L1 (2-acylglycerophosphotidate, n-C16:0) | 1-hexadecanoyl-sn-glycerol 3-phosphate + H2O -> Glycerol 3-phosphate + H+ + Hexadecanoate (n-C16:0) | cytosol | 3.1.1.5 | WP_000487668.1 or ESPG_RS01180 | -
glycerol-3-phosphate acyltransferase (C16:1) | Glycerol 3-phosphate + cis-hexadec-9-enoyl-[acyl-carrier protein] (n-C16:1) -> 1-hexadec-9-enoyl-sn-glycerol 3-phosphate + acyl carrier protein | cytosol | 2.3.1.15 | WP_001272796.1 or (ESPG_RS06140 and ESPG_RS13680) | -
1-hexadec-7-enoyl-sn-glycerol 3-phosphate O-acyltransferase (n-C16:1) | 1-hexadec-9-enoyl-sn-glycerol 3-phosphate + cis-hexadec-9-enoyl-[acyl-carrier protein] (n-C16:1) -> acyl carrier protein + 1,2-dihexadec-9-enoyl-sn-glycerol 3-phosphate | cytosol | 2.3.1.51 | WP_000965712.1 or ESPG_RS06370 | -
CDP-diacylglycerol synthetase (n-C16:1) | CTP + H+ + 1,2-dihexadec-9-enoyl-sn-glycerol 3-phosphate -> CDP-1,2-dihexadec-9-enoylglycerol + Diphosphate | cytosol | 2.7.7.41 | WP_000922441.1 or ESPG_RS18265 or ESPG_RS12360 | -
CDP-Diacylglycerol pyrophostatase (n-C16:1) | CDP-1,2-dihexadec-9-enoylglycerol + H2O -> CMP + 2 H+ + 1,2-dihexadec-9-enoyl-sn-glycerol 3-phosphate | cytosol | 3.6.1.26 | WP_000709001.1 or ESPG_RS02350 | -
Phosphatidylglycerol synthase (n-C16:1) | CDP-1,2-dihexadec-9-enoylglycerol + Glycerol 3-phosphate -> CMP + H+ + Phosphatidylglycerophosphate (dihexadec-9-enoyl, n-C16:1) | cytosol | 2.7.8.5 | WP_001160187.1 or ESPG_RS18260 or ESPG_RS20440 | -
phosphatidylglycerol phosphate phosphatase (n-C16:1) | H2O + Phosphatidylglycerophosphate (dihexadec-9-enoyl, n-C16:1) -> Phosphatidylglycerol (dihexadec-9-enoyl, n-C16:1) + phosphate | cytosol | 3.1.3.27 | (ESPG_RS16710 or WP_000154049.1) or (ESPG_RS17880 or WP_001256553.1) | -
Phosphatidylserine syntase (n-C16:1) | CDP-1,2-dihexadec-9-enoylglycerol + L-serine -> CMP + H+ + phosphatidylserine (dihexadec-9-enoyl, n-C16:1) | cytosol | 2.7.8.8 | ESPG_RS24520 | -
Phosphatidylserine decarboxylase (n-C16:1) | H+ + phosphatidylserine (dihexadec-9-enoyl, n-C16:1) -> CO2 + phosphatidylethanolamine (dihexadec-9enoyl, n-C16:1) | cytosol | 4.1.1.65 | ESPG_RS10030 | -
Lysophospholipase L1 (2-acylglycerophosphotidate, n-C16:1) | 1-hexadec-9-enoyl-sn-glycerol 3-phosphate + H2O -> Glycerol 3-phosphate + H+ + Hexadecenoate (n-C16:1) | cytosol | 3.1.1.5 | ESPG_RS01180 or WP_000487668.1 | -
glycerol-3-phosphate acyltransferase (C18:0) | Glycerol 3-phosphate + Octadecanoyl-ACP (n-C18:0ACP) -> 1-octadecanoyl-sn-glycerol 3-phosphate + acyl carrier protein | cytosol | 2.3.1.15 | WP_001272796.1 or (ESPG_RS13680 and ESPG_RS06140) | -
stearoyl-1-acylglycerol-3-phosphate O-acyltransferase | 1-octadecanoyl-sn-glycerol 3-phosphate + Stearoyl-CoA (n-C18:0CoA) -> CoA + 1,2-dioctadecanoyl-sn-glycerol 3-phosphate | cytosol | 2.3.1.51 | ESPG_RS06370 or WP_000965712.1 | -
CDP-diacylglycerol synthetase (n-C18:0) | CTP + H+ + 1,2-dioctadecanoyl-sn-glycerol 3-phosphate -> CDP-1,2-dioctadecanoylglycerol + Diphosphate | cytosol | 2.7.7.41 | ESPG_RS18265 or WP_000922441.1 or ESPG_RS12360 | -
CDP-Diacylglycerol pyrophostatase (n-C18:0) | CDP-1,2-dioctadecanoylglycerol + H2O -> CMP + 2 H+ + 1,2-dioctadecanoyl-sn-glycerol 3-phosphate | cytosol | 3.6.1.26 | WP_000709001.1 or ESPG_RS02350 | -
Phosphatidylglycerol synthase (n-C18:0) | CDP-1,2-dioctadecanoylglycerol + Glycerol 3-phosphate -> CMP + H+ + Phosphatidylglycerophosphate (dioctadecanoyl, n-C18:0) | cytosol | 2.7.8.5 | ESPG_RS18260 or WP_001160187.1 or ESPG_RS20440 | -
phosphatidylglycerol phosphate phosphatase (n-C18:0) | H2O + Phosphatidylglycerophosphate (dioctadecanoyl, n-C18:0) -> Phosphatidylglycerol (dioctadecanoyl, n-C18:0) + phosphate | cytosol | 3.1.3.27 | (WP_000154049.1 or ESPG_RS16710) or (ESPG_RS17880 or WP_001256553.1) | -
Phosphatidylserine syntase (n-C18:0) | CDP-1,2-dioctadecanoylglycerol + L-serine -> CMP + H+ + phosphatidylserine (dioctadecanoyl, n-C18:0) | cytosol | 2.7.8.8 | ESPG_RS24520 | -
Phosphatidylserine decarboxylase (n-C18:0) | H+ + phosphatidylserine (dioctadecanoyl, n-C18:0) -> CO2 + phosphatidylethanolamine (dioctadecanoyl, n-C18:0) | cytosol | 4.1.1.65 | ESPG_RS10030 | -
1-octadecanoyl-sn-glycerol 3-phosphate O-acyltransferase (n-C18:0) | 1-octadecanoyl-sn-glycerol 3-phosphate + Octadecanoyl-ACP (n-C18:0ACP) -> acyl carrier protein + 1,2-dioctadecanoyl-sn-glycerol 3-phosphate | cytosol | 2.3.1.51 | ESPG_RS06370 or WP_000965712.1 | -
Lysophospholipase L1 (2-acylglycerophosphotidate, n-C18:0) | 1-octadecanoyl-sn-glycerol 3-phosphate + H2O -> Glycerol 3-phosphate + H+ + octadecanoate (n-C18:0) | cytosol | 3.1.1.5 | ESPG_RS01180 or WP_000487668.1 | -
glycerol-3-phosphate acyltransferase (C18:1) | Glycerol 3-phosphate + cis-octadec-11-enoyl-[acyl-carrier protein] (n-C18:1) -> 1-octadec-11-enoyl-sn-glycerol 3-phosphate + acyl carrier protein | cytosol | 2.3.1.15 | WP_001272796.1 or (ESPG_RS13680 and ESPG_RS06140) | -
1-octadec-7-enoyl-sn-glycerol 3-phosphate O-acyltransferase (n-C18:1) | 1-octadec-11-enoyl-sn-glycerol 3-phosphate + cis-octadec-11-enoyl-[acyl-carrier protein] (n-C18:1) -> acyl carrier protein + 1,2-dioctadec-11-enoyl-sn-glycerol 3-phosphate | cytosol | 2.3.1.51 | WP_000965712.1 or ESPG_RS06370 | -
CDP-diacylglycerol synthetase (n-C18:1) | CTP + H+ + 1,2-dioctadec-11-enoyl-sn-glycerol 3-phosphate -> CDP-1,2-dioctadec-11-enoylglycerol + Diphosphate | cytosol | 2.7.7.41 | ESPG_RS12360 or ESPG_RS18265 or WP_000922441.1 | -
CDP-Diacylglycerol pyrophostatase (n-C18:1) | CDP-1,2-dioctadec-11-enoylglycerol + H2O -> CMP + 2 H+ + 1,2-dioctadec-11-enoyl-sn-glycerol 3-phosphate | cytosol | 3.6.1.26 | WP_000709001.1 or ESPG_RS02350 | -
Phosphatidylglycerol synthase (n-C18:1) | CDP-1,2-dioctadec-11-enoylglycerol + Glycerol 3-phosphate -> CMP + H+ + Phosphatidylglycerophosphate (dioctadec-11-enoyl, n-C18:1) | cytosol | 2.7.8.5 | ESPG_RS20440 or WP_001160187.1 or ESPG_RS18260 | -
phosphatidylglycerol phosphate phosphatase (n-C18:1) | H2O + Phosphatidylglycerophosphate (dioctadec-11-enoyl, n-C18:1) -> Phosphatidylglycerol (dioctadec-11-enoyl, n-C18:1) + phosphate | cytosol | 3.1.3.27 | (WP_000154049.1 or ESPG_RS16710) or (ESPG_RS17880 or WP_001256553.1) | -
Phosphatidylserine syntase (n-C18:1) | CDP-1,2-dioctadec-11-enoylglycerol + L-serine -> CMP + H+ + phosphatidylserine (dioctadec-11-enoyl, n-C18:1) | cytosol | 2.7.8.8 | ESPG_RS24520 | -
Phosphatidylserine decarboxylase (n-C18:1) | H+ + phosphatidylserine (dioctadec-11-enoyl, n-C18:1) -> CO2 + phosphatidylethanolamine (dioctadec-11-enoyl, n-C18:1) | cytosol | 4.1.1.65 | ESPG_RS10030 | -
Lysophospholipase L1 (2-acylglycerophosphotidate, n-C18:1) | 1-octadec-11-enoyl-sn-glycerol 3-phosphate + H2O -> Glycerol 3-phosphate + H+ + octadecenoate (n-C18:1) | cytosol | 3.1.1.5 | ESPG_RS01180 or WP_000487668.1 | -
anteisopentadecanoyl-glycerol-3-phosphate O-acyltransferase | fa4coa,Anteiso-C15:0 CoA Anteisopentadecanoyl-CoA + Glycerol 3-phosphate + H+ -> 1-anteisopentadecanoyl-sn-glycerol 3-phosphate (12-methyl-tetradecanoyl, anteiso-C15) + CoA | cytosol | 2.3.1.15 | WP_001272796.1 or (ESPG_RS13680 and ESPG_RS06140) | -
anteisopentadecanoyl-1-acylglycerol-3-phosphate O-acyltransferase | 1-anteisopentadecanoyl-sn-glycerol 3-phosphate (12-methyl-tetradecanoyl, anteiso-C15) + fa4coa,Anteiso-C15:0 CoA Anteisopentadecanoyl-CoA -> CoA + H+ + 1,2-dianteisopentadecanoyl-sn-glycerol 3-phosphate (12-methyl-tetradecanoyl, anteiso-C15) | cytosol | 2.3.1.51 | ESPG_RS06370 or WP_000965712.1 | -
anteisopentadecanoyl-phosphatidate cytidylyltransferase | CTP + H+ + 1,2-dianteisopentadecanoyl-sn-glycerol 3-phosphate (12-methyl-tetradecanoyl, anteiso-C15) -> CDP-1,2-dianteisopentadecanoylglycerol (12-methyl-tetradecanoyl, anteiso-C15) + Diphosphate | cytosol | 2.7.7.41 | ESPG_RS12360 or WP_000922441.1 or ESPG_RS18265 | -
anteisopentadecanoyl-CDPdiacylglycerolsn-glycerol-3-phosphate 3-phosphatidyltransferase | CDP-1,2-dianteisopentadecanoylglycerol (12-methyl-tetradecanoyl, anteiso-C15) + Glycerol 3-phosphate -> CMP + H+ + Phosphatidylglycerophosphate (12-methyl-tetradecanoyl, anteiso-C15) | cytosol | 2.7.8.5 | WP_001160187.1 or ESPG_RS18260 or ESPG_RS20440 | -
anteisopentadecanoyl-Phosphatidylglycerophosphate phosphohydrolase | H2O + Phosphatidylglycerophosphate (12-methyl-tetradecanoyl, anteiso-C15) -> Phosphatidylglycerol (12-methyl-tetradecanoyl, anteiso-C15) + phosphate | cytosol | 3.1.3.27 | (WP_000154049.1 or ESPG_RS16710) or (ESPG_RS17880 or WP_001256553.1) | -
anteisopentadecanoyl-CDPdiacylglycerol-serine O-phosphatidyltransferase | CDP-1,2-dianteisopentadecanoylglycerol (12-methyl-tetradecanoyl, anteiso-C15) + L-serine -> CMP + H+ + Phosphatidylserine (12-methyl-tetradecanoyl, anteiso-C15) | cytosol | 2.7.8.8 | ESPG_RS24520 | -
anteisopentadecanoyl-phosphatidylserine decarboxylase | H+ + Phosphatidylserine (12-methyl-tetradecanoyl, anteiso-C15) -> CO2 + Phosphatidylethanolamine (12-methyl-tetradecanoyl, anteiso-C15) | cytosol | 4.1.1.65 | ESPG_RS10030 | -
anteisoheptadecanoyl-glycerol-3-phosphate O-acyltransferase | fa12coa,Anteiso-C17:0 CoA Anteisoheptadecanoyl-CoA + Glycerol 3-phosphate -> 1-anteisoheptadecanoyl-sn-glycerol 3-phosphate (14-methyl-hexadecanoyl, anteiso-C17) + CoA | cytosol | 2.3.1.15 | WP_001272796.1 or (ESPG_RS13680 and ESPG_RS06140) | -
anteisoheptadecanoyl-1-acylglycerol-3-phosphate O-acyltransferase | 1-anteisoheptadecanoyl-sn-glycerol 3-phosphate (14-methyl-hexadecanoyl, anteiso-C17) + fa12coa,Anteiso-C17:0 CoA Anteisoheptadecanoyl-CoA -> CoA + 1,2-dianteisoheptadecanoyl-sn-glycerol 3-phosphate (14-methyl-hexadecanoyl, anteiso-C17) | cytosol | 2.3.1.51 | ESPG_RS06370 or WP_000965712.1 | -
anteisoheptadecanoyl-phosphatidate cytidylyltransferase | CTP + H+ + 1,2-dianteisoheptadecanoyl-sn-glycerol 3-phosphate (14-methyl-hexadecanoyl, anteiso-C17) -> CDP-1,2-dianteisoheptadecanoylglycerol (14-methyl-hexadecanoyl, anteiso-C17) + Diphosphate | cytosol | 2.7.7.41 | WP_000922441.1 or ESPG_RS18265 or ESPG_RS12360 | -
anteisoheptadecanoyl-CDPdiacylglycerolsn-glycerol-3-phosphate 3-phosphatidyltransferase | CDP-1,2-dianteisoheptadecanoylglycerol (14-methyl-hexadecanoyl, anteiso-C17) + Glycerol 3-phosphate -> CMP + H+ + Phosphatidylglycerophosphate (14-methyl-hexadecanoyl, anteiso-C17) | cytosol | 2.7.8.5 | ESPG_RS20440 or WP_001160187.1 or ESPG_RS18260 | -
anteisoheptadecanoyl-Phosphatidylglycerophosphate phosphohydrolase | H2O + Phosphatidylglycerophosphate (14-methyl-hexadecanoyl, anteiso-C17) -> Phosphatidylglycerol (14-methyl-hexadecanoyl, anteiso-C17) + phosphate | cytosol | 3.1.3.27 | (WP_000154049.1 or ESPG_RS16710) or (ESPG_RS17880 or WP_001256553.1) | -
anteisoheptadecanoyl-CDPdiacylglycerol-serine O-phosphatidyltransferase | CDP-1,2-dianteisoheptadecanoylglycerol (14-methyl-hexadecanoyl, anteiso-C17) + L-serine -> CMP + H+ + Phosphatidylserine (14-methyl-hexadecanoyl, anteiso-C17) | cytosol | 2.7.8.8 | ESPG_RS24520 | -
anteisoheptadecanoyl-phosphatidylserine decarboxylase | H+ + Phosphatidylserine (14-methyl-hexadecanoyl, anteiso-C17) -> CO2 + Phosphatidylethanolamine (14-methyl-hexadecanoyl, anteiso-C17) | cytosol | 4.1.1.65 | ESPG_RS10030 | -

Subsystem: Glycerophospholipid metabolism